Path2Models BMID000000141890: Xylene degradation
Organism: Bacillus pseudofirmus (strain OF4)
10 reactions and 18 genes.
The model assigns no subsystems; reactions are grouped by the KEGG pathway of their KEGG reaction, so a group may be only a fragment of its pathway. Arrows are two-way because the pipeline did not curate directions.

- pyruvate + propanal ⇌ 4-hydroxy-2-oxohexanoate in the intracellular. R05298 (EC 4.1.3.-, 4.1.3.39), encoded by BpOF4_12610 or MetaCyc_GJI9_989_MONOMER.
- 2-Hydroxy-cis-hex-2,4-dienoate + H2O ⇌ 4-hydroxy-2-oxohexanoate in the intracellular. R05297 (EC 4.2.1.132, 4.2.1.80), encoded by MetaCyc_GJI9_987_MONOMER.
- H(+) + 2-Hydroxy-5-methyl-cis,cis-muconic semialdehyde ⇌ dioxygen + 4-methylcatechol in the intracellular. 4-Methylcatechol:oxygen 2,3-oxidoreductase(decyclizing) (EC 1.13.11.2), encoded by MetaCyc_GJI9_1958_MONOMER.
- H(+) + 2-Hydroxy-6-keto-2,4-heptadienoate ⇌ 3-methylcatechol + dioxygen in the intracellular. 3-Methylcatechol:oxygen 2,3-oxidoreductase(decyclizing) (EC 1.13.11.-, 1.13.11.2), encoded by MetaCyc_GJI9_1958_MONOMER.
- H2O + 2-Hydroxy-2,4-pentadienoate ⇌ 4-hydroxy-2-oxopentanoate in the intracellular. R02601 (EC 4.2.1.-, 4.2.1.80), encoded by MetaCyc_GJI9_987_MONOMER or MetaCyc_GJI9_990_MONOMER.
- pyruvate + acetaldehyde ⇌ 4-hydroxy-2-oxopentanoate in the intracellular. 4-hydroxy-2-oxopentanoate pyruvate-lyase (acetaldehyde-forming) (EC 4.1.3.39), encoded by BpOF4_12610 or MetaCyc_GJI9_989_MONOMER.
- H(+) + NADH(2-) + acetyl-CoA(4-) ⇌ CoA + acetaldehyde + NAD(+) in the intracellular. acetaldehyde:NAD+ oxidoreductase (CoA-acetylating) (EC 1.2.1.10), encoded by BpOF4_12605 or MetaCyc_GJI9_4328_MONOMER or MetaCyc_GJI9_511_MONOMER or MetaCyc_GJI9_554_MONOMER or MetaCyc_GJI9_977_MONOMER or MetaCyc_GJI9_1718_MONOMER or MetaCyc_GJI9_1848_MONOMER or MetaCyc_GJI9_3931_MONOMER or MetaCyc_GJI9_988_MONOMER.
- H2O + 2-Hydroxy-5-methyl-cis,cis-muconic semialdehyde + NAD(+) ⇌ H(+) + H(+) + NADH(2-) + 2-Hydroxy-5-methyl-cis,cis-muconate in the intracellular. 2-hydroxy-5-methyl-cis,cis-muconic semialdehyde:NAD+ 6-oxidoreductase (EC 1.2.1.32), encoded by BpOF4_12595.
- 2-Hydroxy-5-methyl-cis,cis-muconate ⇌ 5-methyl-2-oxo-3-hexene-1,6-dioate in the intracellular. 2-Hydroxy-5-methyl-cis,cis-muconate 2-Oxo-5-methyl-cis-muconate isomerase (EC 5.3.2.-), encoded by BpOF4_07175 or BpOF4_12620.
- H(+) + 5-methyl-2-oxo-3-hexene-1,6-dioate ⇌ CO(2) + 2-Hydroxy-cis-hex-2,4-dienoate in the intracellular. 2-Oxo-5-methyl-cis-muconate carboxy-lyase (EC 4.1.1.77), encoded by BpOF4_12615.

Genes: BpOF4_12610, MetaCyc_GJI9_989_MONOMER, BpOF4_12605, MetaCyc_GJI9_4328_MONOMER, MetaCyc_GJI9_511_MONOMER, MetaCyc_GJI9_554_MONOMER, MetaCyc_GJI9_977_MONOMER, MetaCyc_GJI9_1718_MONOMER, MetaCyc_GJI9_1848_MONOMER, MetaCyc_GJI9_3931_MONOMER, MetaCyc_GJI9_988_MONOMER, BpOF4_12595, BpOF4_07175, BpOF4_12620, BpOF4_12615, MetaCyc_GJI9_987_MONOMER, MetaCyc_GJI9_1958_MONOMER, MetaCyc_GJI9_990_MONOMER